Model Exported from COBRA Toolbox (emilpaulitz/PCM), a genome-scale metabolic model of an organism or community that the file does not name: subsystems with one or two reactions (part 2 of 2)

MetaCyc:4-aminobenzoate biosynthesis I
1. chorismate:L-glutamine aminotransferase; 2.6.1.85 (R01716)
   Glutamine + H+, proton + Chorismate -> Glutamate + 4-Amino-4-deoxychorismate  (chloroplast)
   Genes: ATBur_0_2G27980
2. 4-amino-4-deoxychorismate pyruvate-lyase; 4.1.3.38 (R05553)
   4-Amino-4-deoxychorismate -> Pyruvate + H+, proton + 4-Aminobenzoate; p-ABA  (chloroplast)
   Genes: (ATBur_0_2G28700 and At1g24807 and At3g55870 and At5g57890) or (ATBur_0_2G28700 and At1g24909 and At3g55870 and At5g57890) or (ATBur_0_2G28700 and At1g25220 and At3g55870 and At5g57890) or (ATBur_0_2G28700 and At1g24807 and At5g05730 and At5g57890) or (ATBur_0_2G28700 and At1g24909 and At5g05730 and At5g57890) or (ATBur_0_2G28700 and At1g25220 and At5g05730 and At5g57890)

MetaCyc:tetrahydrofolate biosynthesis II
1. chorismate:L-glutamine aminotransferase; 2.6.1.85 (R01716)
   Glutamine + H+, proton + Chorismate -> Glutamate + 4-Amino-4-deoxychorismate  (chloroplast)
   Genes: ATBur_0_2G27980
2. 4-amino-4-deoxychorismate pyruvate-lyase; 4.1.3.38 (R05553)
   4-Amino-4-deoxychorismate -> Pyruvate + H+, proton + 4-Aminobenzoate; p-ABA  (chloroplast)
   Genes: (ATBur_0_2G28700 and At1g24807 and At3g55870 and At5g57890) or (ATBur_0_2G28700 and At1g24909 and At3g55870 and At5g57890) or (ATBur_0_2G28700 and At1g25220 and At3g55870 and At5g57890) or (ATBur_0_2G28700 and At1g24807 and At5g05730 and At5g57890) or (ATBur_0_2G28700 and At1g24909 and At5g05730 and At5g57890) or (ATBur_0_2G28700 and At1g25220 and At5g05730 and At5g57890)

MetaCyc:adenine and adenosine salvage II
1. AMP:diphosphate phospho-D-ribosyltransferase (R00190), EC 2.4.2.7
   Diphosphate, Pyrophosphate + Adenosine 5-monophosphate <-> 5-Phosphoribosyl 1-pyrophosphate + Adenine  (chloroplast)
   Genes: At1g27450

MetaCyc:S-methyl-5-thio-alpha-D-ribose 1-phosphate degradation I
1. 2-oxoglutaramate amidohydrolase (R00269), EC 3.5.1.111, 3.5.1.3
   H2O, water + 2-Oxoglutaramate -> Ammonia + alpha-Ketoglutarate, 2-Oxoglutarate + H+, proton  (chloroplast)
   Genes: At5g12040
   Note: Imported from aragem model, gpr from Uniprot

MetaCyc:3-(4-hydroxyphenyl)pyruvate biosynthesis
1. L-tyrosine:2-oxoglutarate aminotransferase (R00734), EC 2.6.1.1, 2.6.1.9
   alpha-Ketoglutarate, 2-Oxoglutarate + H+, proton + L-Tyrosine <-> Glutamate + 3-(4-Hydroxyphenyl)pyruvate  (chloroplast)
   Genes: At1g71920 or At2g22250 or At4g31990 or At5g10330 or At5g11520

MetaCyc:L-tyrosine degradation I
1. L-tyrosine:2-oxoglutarate aminotransferase (R00734), EC 2.6.1.1, 2.6.1.9
   alpha-Ketoglutarate, 2-Oxoglutarate + H+, proton + L-Tyrosine <-> Glutamate + 3-(4-Hydroxyphenyl)pyruvate  (chloroplast)
   Genes: At1g71920 or At2g22250 or At4g31990 or At5g10330 or At5g11520
2. 4-hydroxyphenylpyruvate:oxygen oxidoreductase (hydroxylating,decarboxylating); 1.13.11.27 (R02521)
   O2, oxygen + 3-(4-Hydroxyphenyl)pyruvate -> CO2, carbon dioxide + Homogentisate  (chloroplast)
   Genes: At1g06570

MetaCyc:gamma-glutamyl cycle
1. L-cysteinylglycine dipeptidase (R00899), EC 3.4.11.1, 3.4.11.2, 3.4.11.23, 3.4.13.-
   H2O, water + Cys-Gly -> Glycine + Cysteine  (chloroplast)
   Genes: At4g30910 or At4g30920
   Note: Imported from aragem model, gpr from Uniprot

MetaCyc:glutathione degradation
1. L-cysteinylglycine dipeptidase (R00899), EC 3.4.11.1, 3.4.11.2, 3.4.11.23, 3.4.13.-
   H2O, water + Cys-Gly -> Glycine + Cysteine  (chloroplast)
   Genes: At4g30910 or At4g30920
   Note: Imported from aragem model, gpr from Uniprot

MetaCyc:pyrimidine salvage pathway
1. GTP:uridine 5'-phosphotransferase (R00968), EC 2.7.1.48
   Guanosine triphosphate + Uridine -> Guanosine diphosphate + H+, proton + Uridine 5-phosphate  (chloroplast)
   Genes: At3g27190 or At5g40870
   Note: Imported from aragem model, gpr from Uniprot
2. UMP:diphosphate phospho-alpha-D-ribosyltransferase (R00966), EC 2.4.2.9
   Diphosphate, Pyrophosphate + Uridine 5-phosphate <-> Uracil + 5-Phosphoribosyl 1-pyrophosphate  (chloroplast)
   Genes: At3g53900

MetaCyc:myo-inositol biosynthesis
1. 1D-myo-inositol-3-phosphate lyase (isomerizing) (R07324), EC 5.5.1.4
   D-Glucose 6-phosphate -> 1D-myo-Inositol 3-phosphate  (chloroplast)
2. 1D-myo-inositol 3-phosphate phosphohydrolase (R01187), EC 3.1.3.25
   H2O, water + 1D-myo-Inositol 3-phosphate -> Orthophosphate + 2 H+, proton + myo-Inositol  (chloroplast)
   Genes: At1g31190 or At4g39120
   Note: Imported from aragem model, gpr from Uniprot

MetaCyc:guanosine deoxyribonucleotides de novo biosynthesis I
1. ATP:dGDP phosphotransferase (R01857), EC 2.7.4.6
   Adenosine 5-triphosphate + H+, proton + dGDP -> Adenosine 5-diphosphate + dGTP  (chloroplast)
   Genes: At4g11010 or At4g23900 or At5g63310

MetaCyc:methylglyoxal degradation I
1. (R)-S-Lactoylglutathione methylglyoxal-lyase (isomerizing) (R02530), EC 4.4.1.5
   (R)-S-Lactoylglutathione <-> Glutathione + H+, proton + Methylglyoxal  (chloroplast)
   Genes: At1g67280

MetaCyc:methylglyoxal degradation VIII
1. (R)-S-Lactoylglutathione methylglyoxal-lyase (isomerizing) (R02530), EC 4.4.1.5
   (R)-S-Lactoylglutathione <-> Glutathione + H+, proton + Methylglyoxal  (chloroplast)
   Genes: At1g67280

MetaCyc:glycine betaine biosynthesis III (plants)
1. p-cumic alcohol:NAD+ oxidoreductase (R02565), EC 1.2.1.8
   H2O, water + NAD+ + Betaine aldehyde <-> NADH + 2 H+, proton + Betaine  (chloroplast)
   Genes: At1g74920
   Note: Imported from aragem model, gpr from Uniprot

MetaCyc:hydroxymethylpyrimidine salvage
1. ATP:4-amino-5-hydroxymethyl-2-methylpyrimidine 5-phosphotransferase (R03471), EC 2.7.1.49
   Adenosine 5-triphosphate + H+, proton + 4-Amino-5-hydroxymethyl-2-methylpyrimidine -> Adenosine 5-diphosphate + 4-Amino-2-methyl-5-(phosphooxymethyl)pyrimidine  (chloroplast)
   Genes: At1g22940
   Note: Imported from aragem model, gpr from Uniprot
2. ATP:4-amino-2-methyl-5-phosphomethylpyrimidine phosphotransferase (R04509), EC 2.7.4.7
   Adenosine 5-triphosphate + 4-Amino-2-methyl-5-(phosphooxymethyl)pyrimidine -> Adenosine 5-diphosphate + 2 H+, proton + 4-Amino-5-hydroxymethyl-2-methylpyrimidine diphosphate  (chloroplast)
   Note: Imported from aragem model, gpr from Uniprot

MetaCyc:4-amino-2-methyl-5-diphosphomethylpyrimidine biosynthesis I
1. 5-amino-1-(5-phospho-D-ribosyl)imidazole formate-lyase (decarboxylating, 4-amino-2-methyl-5-phosphomethylpyrimidine-forming) (R03472), EC 4.1.99.17
   S-Adenosylmethionine + 5-Aminoimidazole ribonucleotide <-> Formate + L-Methionine + H+, proton + 5'-Deoxyadenosine + 4-Amino-2-methyl-5-(phosphooxymethyl)pyrimidine + CO  (chloroplast)
   Genes: At2g29630
2. ATP:4-amino-2-methyl-5-phosphomethylpyrimidine phosphotransferase (R04509), EC 2.7.4.7
   Adenosine 5-triphosphate + 4-Amino-2-methyl-5-(phosphooxymethyl)pyrimidine -> Adenosine 5-diphosphate + 2 H+, proton + 4-Amino-5-hydroxymethyl-2-methylpyrimidine diphosphate  (chloroplast)
   Note: Imported from aragem model, gpr from Uniprot

MetaCyc:selenate reduction
1. ATP:selenate adenylyltransferase (R04929), EC 2.7.7.4
   Adenosine 5-triphosphate + H+, proton + Selenate -> Diphosphate, Pyrophosphate + Adenylyl selenate  (chloroplast)
   Genes: At1g19920 or At3g22890 or At4g14680 or At5g43780
   Note: Imported from aragem model, gpr from Uniprot

Carotenoid biosynthesis
1. 7,9,7',9'-tetracis-lycopene cis-trans-isomerase (R07512), EC 5.2.1.13
   7,9,7',9'-tetracis-Lycopene -> Lycopene  (chloroplast)
   Genes: At1g06820
   Note: Imported from aragem model, gpr from Uniprot

MetaCyc:trans-lycopene biosynthesis II (oxygenic phototrophs and green sulfur bacteria)
1. 7,9,7',9'-tetracis-lycopene cis-trans-isomerase (R07512), EC 5.2.1.13
   7,9,7',9'-tetracis-Lycopene -> Lycopene  (chloroplast)
   Genes: At1g06820
   Note: Imported from aragem model, gpr from Uniprot
2. 9,15,9'-tricis-zeta-carotene cis-trans-isomerase (R09655), EC 5.2.1.12
   9,15,9'-tricis-zeta-Carotene <-> 9,9'-dicis-zeta-Carotene  (chloroplast)
   Genes: At1g10830

MetaCyc:nonaprenyl diphosphate biosynthesis I
1. geranyl-diphosphate:isopentenyl-diphosphate transtransferase (adding 7 isopentenyl units) (R09250), EC 2.5.1.84
   3 H+, proton + 7 [PR0101] Isopentenyl_diphosphate + Geranyl_diphosphate -> 7 Diphosphate, Pyrophosphate + all-trans-Nonaprenyl diphosphate  (chloroplast)
   Note: Imported from aragem model, gpr from Uniprot

MetaCyc:nonaprenyl diphosphate biosynthesis II
1. geranylgeranyl-diphosphate:isopentenyl-diphosphate transtransferase (adding 5 isopentenyl units; 2.5.1.85 (R09251)
   3 H+, proton + 5 [PR0101] Isopentenyl_diphosphate + Geranylgeranyl_diphosphate -> 5 Diphosphate, Pyrophosphate + all-trans-Nonaprenyl diphosphate  (chloroplast)
   Genes: At1g17050 or At1g78510

MetaCyc:L-arginine degradation I (arginase pathway)
1. L-arginine amidinohydrolase (R00551), EC 3.5.3.1
   H2O, water + L-Arginine <-> L-Ornithine + Urea  (chloroplast)
   Genes: At4g08870
   Note: Imported from aragem model, gpr from Uniprot
2. L-ornithine:2-oxo-acid aminotransferase (R00667), EC 2.6.1.13
   alpha-Ketoglutarate, 2-Oxoglutarate + L-Ornithine + H+, proton <-> Glutamate + L-glutamic  (chloroplast)
   Note: Evidence and GPR from Uniprot or BRENDA

MetaCyc:putrescine biosynthesis III
1. L-arginine amidinohydrolase (R00551), EC 3.5.3.1
   H2O, water + L-Arginine <-> L-Ornithine + Urea  (chloroplast)
   Genes: At4g08870
   Note: Imported from aragem model, gpr from Uniprot

MetaCyc:salicylate biosynthesis I
1. chorismate hydroxymutase (R01717), EC 5.4.4.2
   2 H+, proton + Chorismate <-> Isochorismate  (chloroplast)
   Genes: At1g18870 or At1g74710

MetaCyc:salicylate biosynthesis II
1. chorismate hydroxymutase (R01717), EC 5.4.4.2
   2 H+, proton + Chorismate <-> Isochorismate  (chloroplast)
   Genes: At1g18870 or At1g74710

Salicylic acid biosynthesis
1. chorismate hydroxymutase (R01717), EC 5.4.4.2
   2 H+, proton + Chorismate <-> Isochorismate  (chloroplast)
   Genes: At1g18870 or At1g74710
2. Isochorismate transporter, precursor for SA production (Tr_IC)
   Isochorismate [chloroplast] -> Isochorismate [cytosol]

MetaCyc:trehalose biosynthesis I
1. UDP-glucose:D-glucose-6-phosphate 1-alpha-D-glucosyltransferase (R00836), EC 2.4.1.15
   UDP-Glucose + D-Glucose 6-phosphate -> Uridine diphosphate + H+, proton + alpha,alpha'-Trehalose 6-phosphate  (chloroplast)
   Note: Evidence and GPR from Uniprot or BRENDA
2. trehalose-6-phosphate phosphohydrolase (R02778), EC 3.1.3.12
   H2O, water + alpha,alpha'-Trehalose 6-phosphate -> Orthophosphate + 2 H+, proton + alpha,alpha-Trehalose  (chloroplast)
   Note: Imported from aragem model, gpr from Uniprot

MetaCyc:pyrimidine nucleobases salvage I
1. UMP:diphosphate phospho-alpha-D-ribosyltransferase (R00966), EC 2.4.2.9
   Diphosphate, Pyrophosphate + Uridine 5-phosphate <-> Uracil + 5-Phosphoribosyl 1-pyrophosphate  (chloroplast)
   Genes: At3g53900

MetaCyc:putrescine biosynthesis I
1. L-arginine carboxy-lyase (agmatine-forming) (R00566), EC 4.1.1.19
   L-Arginine -> CO2, carbon dioxide + Agmatine  (chloroplast)
   Genes: At2g16500 or At4g34710
   Note: Imported from aragem model, gpr from Uniprot
2. agmatine amidinohydrolase (R01157), EC 3.5.3.11
   H2O, water + Agmatine -> Urea + Putrescine  (chloroplast)
   Genes: At4g08870
   Note: Imported from aragem model, gpr from Uniprot

MetaCyc:putrescine biosynthesis II
1. L-arginine carboxy-lyase (agmatine-forming) (R00566), EC 4.1.1.19
   L-Arginine -> CO2, carbon dioxide + Agmatine  (chloroplast)
   Genes: At2g16500 or At4g34710
   Note: Imported from aragem model, gpr from Uniprot

MetaCyc:homocysteine and cysteine interconversion
1. O-succinyl-L-homoserine succinate-lyase (adding cysteine) (R03260), EC 2.5.1.48
   Cysteine + O-Succinyl-L-homoserine <-> Cystathionine + Succinate  (chloroplast)
   Note: Imported from aragem model, gpr from Uniprot
2. L-serine hydro-lyase (adding homocysteine; L-cystathionine-forming) (R01290), EC 4.2.1.22
   Serine + Homocysteine <-> H2O, water + Cystathionine  (chloroplast)
   Note: Evidence and GPR from Uniprot or BRENDA

MetaCyc:acetyl-CoA biosynthesis from citrate
1. acetyl-CoA:oxaloacetate C-acetyltransferase [(pro-S)-carboxymethyl-forming, ADP-phosphorylating] (R00352), EC 2.3.3.8
   Adenosine 5-triphosphate + CoA + Citrate -> Adenosine 5-diphosphate + Orthophosphate + [FA0705] CoA 2:0 [Acetyl coenzyme A] + Oxaloacetate  (chloroplast)
   Note: Imported from aragem model, gpr from Uniprot

MetaCyc:sulfite oxidation IV (sulfite oxidase)
1. sulfite:oxygen oxidoreductase (R00533), EC 1.8.3.1
   H2O, water + O2, oxygen + Sulfite -> Hydrogen peroxide + Sulfate  (chloroplast)
   Note: Imported from aragem model, gpr from Uniprot

MetaCyc:1D-myo-inositol hexakisphosphate biosynthesis III (Spirodela polyrrhiza)
1. 1D-myo-inositol-3-phosphate lyase (isomerizing) (R07324), EC 5.5.1.4
   D-Glucose 6-phosphate -> 1D-myo-Inositol 3-phosphate  (chloroplast)
2. ATP:1D-myo-inositol 3-phosphotransferase; (R07279), EC 2.7.1.64
   Adenosine 5-triphosphate + H+, proton + myo-Inositol -> Adenosine 5-diphosphate + 1D-myo-Inositol 3-phosphate  (chloroplast)
   Note: Evidence and GPR from Uniprot or BRENDA

MetaCyc:pyrimidine deoxyribonucleosides salvage
1. deoxycytidine aminohydrolase (R02485), EC 3.5.4.5
   H2O, water + H+, proton + Deoxycytidine -> Ammonia + Deoxyuridine  (chloroplast)
   Note: Evidence and GPR from Uniprot or BRENDA
2. ATP:deoxyuridine 5'-phosphotransferase (R02099), EC 2.7.1.145, 2.7.1.21
   Adenosine 5-triphosphate + H+, proton + Deoxyuridine -> Adenosine 5-diphosphate + dUMP  (chloroplast)
   Note: Imported from aragem model, gpr from Uniprot

Benzoate degradation
1. acetaldehyde:NAD+ oxidoreductase (CoA-acetylating) (R00228), EC 1.2.1.10
   NAD+ + CoA + Acetaldehyde <-> NADH + [FA0705] CoA 2:0 [Acetyl coenzyme A] + H+, proton  (chloroplast)
   Note: Imported from aragem model, gpr from Uniprot

Degradation of aromatic compounds
1. acetaldehyde:NAD+ oxidoreductase (CoA-acetylating) (R00228), EC 1.2.1.10
   NAD+ + CoA + Acetaldehyde <-> NADH + [FA0705] CoA 2:0 [Acetyl coenzyme A] + H+, proton  (chloroplast)
   Note: Imported from aragem model, gpr from Uniprot

Dioxin degradation
1. acetaldehyde:NAD+ oxidoreductase (CoA-acetylating) (R00228), EC 1.2.1.10
   NAD+ + CoA + Acetaldehyde <-> NADH + [FA0705] CoA 2:0 [Acetyl coenzyme A] + H+, proton  (chloroplast)
   Note: Imported from aragem model, gpr from Uniprot

Xylene degradation
1. acetaldehyde:NAD+ oxidoreductase (CoA-acetylating) (R00228), EC 1.2.1.10
   NAD+ + CoA + Acetaldehyde <-> NADH + [FA0705] CoA 2:0 [Acetyl coenzyme A] + H+, proton  (chloroplast)
   Note: Imported from aragem model, gpr from Uniprot

Ascorbate and aldarate metabolism
1. glutathione:dehydroascorbate oxidoreductase (R01108), EC 1.8.5.1
   2 Glutathione + Dehydroascorbate -> Ascorbate + Glutathione disulfide  (chloroplast)
   Genes: At5g16710
   Note: Imported from aragem model, gpr from Uniprot
2. L-ascorbate:oxygen oxidoreductase (R00068), EC 1.10.3.3
   O2, oxygen + 2 Ascorbate -> 2 H2O, water + 2 Dehydroascorbate  (chloroplast)
   Note: Imported from aragem model, gpr from Uniprot

MetaCyc:L-alanine degradation II (to D-lactate)
1. L-glutamate:NAD+ oxidoreductase (deaminating) (R00243), EC 1.4.1.14, 1.4.1.2, 1.4.1.3
   H2O, water + NAD+ + Glutamate <-> NADH + Ammonia + alpha-Ketoglutarate, 2-Oxoglutarate + H+, proton  (chloroplast)
   Genes: At5g53460
   Note: Imported from aragem model, gpr from Uniprot

MetaCyc:L-glutamate degradation I
1. L-glutamate:NAD+ oxidoreductase (deaminating) (R00243), EC 1.4.1.14, 1.4.1.2, 1.4.1.3
   H2O, water + NAD+ + Glutamate <-> NADH + Ammonia + alpha-Ketoglutarate, 2-Oxoglutarate + H+, proton  (chloroplast)
   Genes: At5g53460
   Note: Imported from aragem model, gpr from Uniprot

MetaCyc:phytochromobilin biosynthesis
1. protoheme,reduced ferredoxin:oxygen oxidoreductase (alpha-methene-oxidizing, hydroxylating) (R11579), EC 1.14.15.20
   3 O2, oxygen + 8 H+, proton + 6 Reduced ferredoxin + Heme -> 3 H2O, water + 6 Oxidized ferredoxin + Fe2+ + CO + Biliverdin  (chloroplast)
   Note: Imported from aragem model, gpr from Uniprot
2. (3Z)-phytochromobilin:ferredoxin oxidoreductase (R03678), EC 1.3.7.4
   4 H+, proton + 2 Reduced ferredoxin + Biliverdin -> 2 Oxidized ferredoxin + (3Z)-Phytochromobilin  (chloroplast)
   Genes: At3g09150
   Note: Evidence and GPR from Uniprot or BRENDA

Tryptophan metabolism
1. acetyl-CoA:aralkylamine N-acetyltransferase (R02911), EC 2.3.1.87
   [FA0705] CoA 2:0 [Acetyl coenzyme A] + Serotonin -> CoA + N-Acetylserotonin  (chloroplast)
   Genes: At1g26220 or At1g32070
   Note: Imported from aragem model, gpr from Uniprot

MetaCyc:monoterpene biosynthesis
1. geranyl-diphosphate diphosphate-lyase [cyclizing; (4S)-limonene-forming] (R02013), EC 4.2.3.16
   Geranyl_diphosphate -> Diphosphate, Pyrophosphate + (S)-Limonene  (chloroplast)
   Note: Imported from aragem model, gpr from Uniprot

Monoterpenoid biosynthesis
1. geranyl-diphosphate diphosphate-lyase [cyclizing; (4S)-limonene-forming] (R02013), EC 4.2.3.16
   Geranyl_diphosphate -> Diphosphate, Pyrophosphate + (S)-Limonene  (chloroplast)
   Note: Imported from aragem model, gpr from Uniprot
2. geranyl-diphosphate diphosphate-lyase [(3S)-linalool-forming] (R07631), EC 4.2.3.25
   H2O, water + Geranyl_diphosphate -> Diphosphate, Pyrophosphate + (+)-Linalool  (chloroplast)
   Genes: At1g61680
   Note: Evidence and GPR from Uniprot or BRENDA

MetaCyc:ent-kaurene biosynthesis I
1. ent-copalyl-diphosphate diphosphate-lyase (R05092), EC 4.2.3.19
   ent-Copalyl diphosphate -> Diphosphate, Pyrophosphate + 3 H+, proton + ent-Kaurene  (chloroplast)
   Genes: At1g79460
   Note: Imported from aragem model, gpr from Uniprot
2. ent-copalyl-diphosphate lyase (R02068), EC 5.5.1.13
   3 H+, proton + Geranylgeranyl_diphosphate -> ent-Copalyl diphosphate  (chloroplast)
   Genes: At4g02780
   Note: Imported from aragem model, gpr from Uniprot

MetaCyc:D-serine degradation
1. R11100, EC 4.1.99.1, 4.1.99.2, 4.3.1.17, 4.3.3.8
   Dehydroalanine -> 2-Iminopropanoate  (chloroplast)
   Note: Evidence and GPR from Uniprot or BRENDA
2. 2-iminopropanoate aminohydrolase (R11099), EC 3.5.99.10, 4.1.99.1, 4.1.99.2, 4.3.1.17
   H2O, water + 2-Iminopropanoate -> Ammonia + Pyruvate  (chloroplast)
   Note: Evidence and GPR from Uniprot or BRENDA

MetaCyc:NADH repair (eukaryotes)
1. (6S)-6beta-hydroxy-1,4,5,6-tetrahydronicotinamide-adenine dinucleotide hydro-lyase (ATP-hydrolysing, NADH-forming) (R00129), EC 4.2.1.93
   Adenosine 5-triphosphate + (6S)-6beta-Hydroxy-1,4,5,6-tetrahydronicotinamide-adenine dinucleotide -> NADH + Adenosine 5-diphosphate + Orthophosphate + 3 H+, proton  (chloroplast)
   Genes: At5g19150
   Note: Evidence and GPR from Uniprot or BRENDA

MetaCyc:NADPH repair (eukaryotes)
1. (6S)-6beta-hydroxy-1,4,5,6-tetrahydronicotinamide-adenine-dinucleotide-phosphate hydro-lyase (ATP-hydrolysing; NADPH-forming) (R10288), EC 4.2.1.93
   Adenosine 5-triphosphate + (6S)-6beta-Hydroxy-1,4,5,6-tetrahydronicotinamide-adenine dinucleotide phosphate -> NADPH + Adenosine 5-diphosphate + Orthophosphate + H+, proton  (chloroplast)
   Genes: At5g19150
   Note: Evidence and GPR from Uniprot or BRENDA

MetaCyc:L-methionine degradation I (to L-homocysteine)
1. ATP:L-methionine S-adenosyltransferase (R00177), EC 2.5.1.6
   H2O, water + Adenosine 5-triphosphate + L-Methionine -> Orthophosphate + Diphosphate, Pyrophosphate + S-Adenosylmethionine  (chloroplast)
   Note: Evidence and GPR from Uniprot or BRENDA
2. S-adenosyl-L-homocysteine hydrolase (R00192), EC 3.13.2.1
   H2O, water + Adenosylhomocysteine -> Homocysteine + Adenosine  (chloroplast)
   Note: Evidence and GPR from Uniprot or BRENDA

MetaCyc:S-adenosyl-L-methionine biosynthesis
1. ATP:L-methionine S-adenosyltransferase (R00177), EC 2.5.1.6
   H2O, water + Adenosine 5-triphosphate + L-Methionine -> Orthophosphate + Diphosphate, Pyrophosphate + S-Adenosylmethionine  (chloroplast)
   Note: Evidence and GPR from Uniprot or BRENDA

MetaCyc:ethene biosynthesis I (plants)
1. ATP:L-methionine S-adenosyltransferase (R00177), EC 2.5.1.6
   H2O, water + Adenosine 5-triphosphate + L-Methionine -> Orthophosphate + Diphosphate, Pyrophosphate + S-Adenosylmethionine  (chloroplast)
   Note: Evidence and GPR from Uniprot or BRENDA

MetaCyc:adenine and adenosine salvage VI
1. ATP:adenosine 5'-phosphotransferase (R00185), EC 2.7.1.20
   Adenosine 5-triphosphate + Adenosine -> Adenosine 5-diphosphate + Adenosine 5-monophosphate + H+, proton  (chloroplast)
   Note: Evidence and GPR from Uniprot or BRENDA

MetaCyc:UTP and CTP dephosphorylation I
1. cytidine-5'-monophosphate phosphohydrolase (R00511), EC 3.1.3.5, 3.1.3.91
   H2O, water + Cytidine 5-monophosphate -> Orthophosphate + Cytidine  (chloroplast)
   Note: Evidence and GPR from Uniprot or BRENDA
2. uridine 5'-monophosphate phosphohydrolase (R00963), EC 3.1.3.5
   H2O, water + Uridine 5-phosphate -> Orthophosphate + Uridine  (chloroplast)
   Note: Evidence and GPR from Uniprot or BRENDA

MetaCyc:L-ornithine biosynthesis II
1. L-ornithine:2-oxo-acid aminotransferase (R00667), EC 2.6.1.13
   alpha-Ketoglutarate, 2-Oxoglutarate + L-Ornithine + H+, proton <-> Glutamate + L-glutamic  (chloroplast)
   Note: Evidence and GPR from Uniprot or BRENDA

MetaCyc:adenosine nucleotides degradation I
1. AMP aminohydrolase (R00181), EC 3.5.4.17, 3.5.4.6
   H2O, water + Adenosine 5-monophosphate + H+, proton -> Ammonia + Inosine 5-Monophosphate  (chloroplast)
   Note: Evidence and GPR from Uniprot or BRENDA
2. IMP:NAD+ oxidoreductase (R01130), EC 1.1.1.205
   H2O, water + NAD+ + H+, proton + Inosine 5-Monophosphate <-> NADH + Xanthosine 5'-phosphate  (chloroplast)
   Note: Evidence and GPR from Uniprot or BRENDA

MetaCyc:guanosine nucleotides degradation I
1. guanosine 5'-monophosphate phosphohydrolase (R01227), EC 3.1.3.5
   H2O, water + GMP -> Orthophosphate + 2 H+, proton + Guanosine  (chloroplast)
   Note: Evidence and GPR from Uniprot or BRENDA

MetaCyc:guanosine nucleotides degradation II
1. guanosine 5'-monophosphate phosphohydrolase (R01227), EC 3.1.3.5
   H2O, water + GMP -> Orthophosphate + 2 H+, proton + Guanosine  (chloroplast)
   Note: Evidence and GPR from Uniprot or BRENDA

MetaCyc:hexaprenyl diphosphate biosynthesis
1. (2E,6E)-farnesyl-diphosphate:isopentenyl-diphosphate farnesyltranstransferase (adding 3 isopentenyl units) (R09245), EC 2.5.1.83
   3 H+, proton + 3 [PR0101] Isopentenyl_diphosphate + [PR010301] trans_trans-Farnesyl_diphosphate -> 3 Diphosphate, Pyrophosphate + all-trans-Hexaprenyl diphosphate  (chloroplast)
   Note: Evidence and GPR from Uniprot or BRENDA

MetaCyc:heptaprenyl diphosphate biosynthesis
1. (2E,6E)-farnesyl-diphosphate:isopentenyl-diphosphate farnesyltranstransferase (adding 4 isopentenyl units) (R09247), EC 2.5.1.30
   3 H+, proton + 4 [PR0101] Isopentenyl_diphosphate + [PR010301] trans_trans-Farnesyl_diphosphate -> 4 Diphosphate, Pyrophosphate + all-trans-Heptaprenyl diphosphate  (chloroplast)
   Note: Evidence and GPR from Uniprot or BRENDA

MetaCyc:plastoquinol-9 biosynthesis I
1. 4-hydroxyphenylpyruvate:oxygen oxidoreductase (hydroxylating,decarboxylating); 1.13.11.27 (R02521)
   O2, oxygen + 3-(4-Hydroxyphenyl)pyruvate -> CO2, carbon dioxide + Homogentisate  (chloroplast)
   Genes: At1g06570

MetaCyc:octaprenyl diphosphate biosynthesis
1. (2E,6E)-farnesyl-diphosphate:isopentenyl-diphosphate farnesyltranstransferase (adding 5 isopentenyl units) (R09248), EC 2.5.1.90
   3 H+, proton + 5 [PR0101] Isopentenyl_diphosphate + [PR010301] trans_trans-Farnesyl_diphosphate -> 5 Diphosphate, Pyrophosphate + all-trans-Octaprenyl diphosphate  (chloroplast)
   Note: Evidence and GPR from Uniprot or BRENDA

MetaCyc:pyrimidine deoxyribonucleotides dephosphorylation
1. dUTP nucleotidohydrolase (R02100), EC 3.6.1.23
   H2O, water + H+, proton + dUTP -> Diphosphate, Pyrophosphate + dUMP  (chloroplast)
   Note: Evidence and GPR from Uniprot or BRENDA

MetaCyc:pyrimidine ribonucleosides salvage II
1. cytidine aminohydrolase (R01878), EC 3.5.4.5
   H2O, water + H+, proton + Cytidine -> Ammonia + Uridine  (chloroplast)
   Note: Evidence and GPR from Uniprot or BRENDA

MetaCyc:urea degradation II
1. urea amidohydrolase (R00131), EC 3.5.1.5
   H2O, water + 2 H+, proton + Urea -> CO2, carbon dioxide + 2 Ammonia  (chloroplast)
   Note: Evidence and GPR from Uniprot or BRENDA

MetaCyc:pseudouridine degradation
1. ATP:pseudouridine 5'-phosphotransferase (R03315), EC 2.7.1.83
   Adenosine 5-triphosphate + H+, proton + Pseudouridine -> Adenosine 5-diphosphate + Pseudouridine 5'-phosphate  (chloroplast)
   Note: Evidence and GPR from Uniprot or BRENDA
2. uracil hydro-lyase (adding D-ribose 5-phosphate;pseudouridine-5'-phosphate-forming) (R01055), EC 4.2.1.70
   2 H+, proton + Uracil + D-Ribose 5-phosphate <-> H2O, water + Pseudouridine 5'-phosphate  (chloroplast)
   Note: Evidence and GPR from Uniprot or BRENDA

MetaCyc:GDP-L-fucose biosynthesis I (from GDP-D-mannose)
1. GDP-alpha-D-mannose 4,6-hydro-lyase (GDP-4-dehydro-alpha-D-rhamnose-forming); (R00888), EC 4.2.1.47
   GDP-mannose -> H2O, water + GDP-4-dehydro-6-deoxy-D-mannose  (chloroplast)
   Genes: At5g66280
   Note: Evidence and GPR from Uniprot or BRENDA

MetaCyc:L-asparagine degradation I
1. L-asparagine amidohydrolase (R00485), EC 3.5.1.1, 3.5.1.38, 3.5.5.4
   H2O, water + L-Asparagine -> Ammonia + Aspartate  (chloroplast)
   Note: Evidence and GPR from Uniprot or BRENDA

MetaCyc:guanine and guanosine salvage III
1. ATP:guanosine 5'-phosphotransferase (R01228), EC 2.7.1.73
   Adenosine 5-triphosphate + H+, proton + Guanosine -> Adenosine 5-diphosphate + GMP  (chloroplast)
   Note: Evidence and GPR from Uniprot or BRENDA

MetaCyc:4-aminobutanoate degradation I
1. succinate-semialdehyde:NAD+ oxidoreductase (R00713), EC 1.2.1.16, 1.2.1.24
   H2O, water + NAD+ + Succinate semialdehyde -> NADH + H+, proton + Succinate  (chloroplast)
   Note: Evidence and GPR from Uniprot or BRENDA
2. 4-aminobutanoate:2-oxoglutarate aminotransferase (R01648), EC 2.6.1.19
   alpha-Ketoglutarate, 2-Oxoglutarate + H+, proton + 4-Aminobutanoate <-> Glutamate + Succinate semialdehyde  (chloroplast)
   Note: Evidence and GPR from Uniprot or BRENDA

MetaCyc:4-aminobutanoate degradation IV
1. succinate-semialdehyde:NAD+ oxidoreductase (R00713), EC 1.2.1.16, 1.2.1.24
   H2O, water + NAD+ + Succinate semialdehyde -> NADH + H+, proton + Succinate  (chloroplast)
   Note: Evidence and GPR from Uniprot or BRENDA

Tyrosine metabolism
1. succinate-semialdehyde:NAD+ oxidoreductase (R00713), EC 1.2.1.16, 1.2.1.24
   H2O, water + NAD+ + Succinate semialdehyde -> NADH + H+, proton + Succinate  (chloroplast)
   Note: Evidence and GPR from Uniprot or BRENDA

MetaCyc:cyanide degradation
1. L-cysteine hydrogen-sulfide-lyase (adding HCN) (R03524), EC 4.4.1.9
   Cysteine + Hydrogen cyanide <-> H+, proton + Hydrosulfide + 3-Cyano-L-alanine  (chloroplast)
   Note: Evidence and GPR from Uniprot or BRENDA

MetaCyc:cyanide detoxification I
1. L-cysteine hydrogen-sulfide-lyase (adding HCN) (R03524), EC 4.4.1.9
   Cysteine + Hydrogen cyanide <-> H+, proton + Hydrosulfide + 3-Cyano-L-alanine  (chloroplast)
   Note: Evidence and GPR from Uniprot or BRENDA
2. L-asparagine hydro-lyase (3-cyanoalanine-forming) (R01267), EC 3.5.5.4, 4.2.1.65
   H2O, water + 3-Cyano-L-alanine -> L-Asparagine  (chloroplast)
   Note: Evidence and GPR from Uniprot or BRENDA

MetaCyc:D-mannose degradation I
1. D-mannose-6-phosphate aldose-ketose-isomerase (R00772), EC 5.3.1.8
   2 H+, proton + D-Mannose 6-phosphate <-> D-Fructose 6-phosphate  (chloroplast)
   Note: Evidence and GPR from Uniprot or BRENDA

MetaCyc:mannitol biosynthesis
1. D-mannose-6-phosphate aldose-ketose-isomerase (R00772), EC 5.3.1.8
   2 H+, proton + D-Mannose 6-phosphate <-> D-Fructose 6-phosphate  (chloroplast)
   Note: Evidence and GPR from Uniprot or BRENDA

MetaCyc:mannitol degradation II
1. D-mannose-6-phosphate aldose-ketose-isomerase (R00772), EC 5.3.1.8
   2 H+, proton + D-Mannose 6-phosphate <-> D-Fructose 6-phosphate  (chloroplast)
   Note: Evidence and GPR from Uniprot or BRENDA

MetaCyc:glycerol degradation I
1. ATP:glycerol 3-phosphotransferase (R00847), EC 2.7.1.30
   Adenosine 5-triphosphate + Glycerol <-> Adenosine 5-diphosphate + H+, proton + sn-Glycerol 3-phosphate  (chloroplast)
   Note: Evidence and GPR from Uniprot or BRENDA

MetaCyc:L-serine biosynthesis II
1. L-serine:pyruvate aminotransferase (R00585), EC 2.6.1.51
   Pyruvate + Serine + H+, proton <-> L-Alanine + Hydroxypyruvate  (chloroplast)
   Note: Evidence and GPR from Uniprot or BRENDA

MetaCyc:glycine biosynthesis
1. L-threonine acetaldehyde-lyase (glycine-forming) (R00751), EC 4.1.2.48, 4.1.2.5
   L-Threonine <-> Glycine + Acetaldehyde  (chloroplast)
   Note: Evidence and GPR from Uniprot or BRENDA

Propanoate metabolism
1. malonyl-CoA carboxy-lyase (acetyl-CoA-forming) (R00233), EC 4.1.1.9
   H+, proton + [FA0705] CoA 3:1;O2 [Malonyl-Coenzyme A] -> CO2, carbon dioxide + [FA0705] CoA 2:0 [Acetyl coenzyme A]  (chloroplast)
   Note: Evidence and GPR from Uniprot or BRENDA